A KEGG organism pathway
Organism: Paraburkholderia sp. 22B1P (Prokaryotes > Bacteria > Betaproteobacteria > Paraburkholderia)
Derived from the reference map by orthology, which does not show that the pathway is active here.
Only part of this genome's gene assignments is listed here.

Reaction sequence 1
1. Acetyl-CoA + Oxaloacetate <=> Citrate. Citrate + CoA <=> Acetyl-CoA + H2O + Oxaloacetate (R00351, EC 2.3.3.1, 2.3.3.5). Catalysed by citrate synthase: PBP221_05950, gltA (PBP221_35840), gltA (PBP221_49610), PBP221_69770, PBP221_78930, PBP221_79210, PBP221_80340; 2-methylcitrate synthase: prpC (PBP221_35740), prpC (PBP221_77870).
2. Citrate <=> Isocitrate. Citrate <=> cis-Aconitate + H2O (R01325, EC 4.2.1.3). Catalysed by aconitate hydratase 2 / 2-methylisocitrate dehydratase: acnB (PBP221_48530); aconitate hydratase A / 2-methylisocitrate dehydratase: acnA (PBP221_35710). Then: Isocitrate <=> cis-Aconitate + H2O (R01900, EC 4.2.1.3). Catalysed by aconitate hydratase 2 / 2-methylisocitrate dehydratase: acnB; aconitate hydratase A / 2-methylisocitrate dehydratase: acnA. Alternatively: Citrate <=> Isocitrate (R01324, EC 4.2.1.3). Catalysed by aconitate hydratase 2 / 2-methylisocitrate dehydratase: acnB; aconitate hydratase A / 2-methylisocitrate dehydratase: acnA.
3. Isocitrate => 2-Oxoglutarate. Isocitrate + NADP+ <=> Oxalosuccinate + NADPH + H+ (R01899, EC 1.1.1.42). Catalysed by isocitrate dehydrogenase: icd (PBP221_06100), PBP221_45450. Then: Oxalosuccinate <=> 2-Oxoglutarate + CO2 (R00268, EC 1.1.1.42). Catalysed by isocitrate dehydrogenase: icd, PBP221_45450. Alternatively: Isocitrate + NADP+ <=> 2-Oxoglutarate + CO2 + NADPH + H+ (R00267, EC 1.1.1.42). Catalysed by isocitrate dehydrogenase: icd, PBP221_45450.
4. 2-Oxoglutarate + Enzyme N6-(lipoyl)lysine => [Dihydrolipoyllysine-residue succinyltransferase] S-succinyldihydrolipoyllysine. 2-Oxoglutarate + Thiamin diphosphate <=> 3-Carboxy-1-hydroxypropyl-ThPP + CO2 (R00621, EC 1.2.4.2). Catalysed by 2-oxoglutarate dehydrogenase E1 component: PBP221_20040, PBP221_62480. Then: 3-Carboxy-1-hydroxypropyl-ThPP + Enzyme N6-(lipoyl)lysine <=> [Dihydrolipoyllysine-residue succinyltransferase] S-succinyldihydrolipoyllysine + Thiamin diphosphate (R03316, EC 1.2.4.2). Catalysed by 2-oxoglutarate dehydrogenase E1 component: PBP221_20040, PBP221_62480. Alternatively: 2-Oxoglutarate + Enzyme N6-(lipoyl)lysine <=> [Dihydrolipoyllysine-residue succinyltransferase] S-succinyldihydrolipoyllysine + CO2 (R01700, EC 1.2.4.2). Catalysed by 2-oxoglutarate dehydrogenase E1 component: PBP221_20040, PBP221_62480.
5. [Dihydrolipoyllysine-residue succinyltransferase] S-succinyldihydrolipoyllysine <=> Succinyl-CoA + Enzyme N6-(dihydrolipoyl)lysine. Succinyl-CoA + Enzyme N6-(dihydrolipoyl)lysine <=> CoA + [Dihydrolipoyllysine-residue succinyltransferase] S-succinyldihydrolipoyllysine (R02570, EC 2.3.1.61). Catalysed by 2-oxoglutarate dehydrogenase E2 component (dihydrolipoamide succinyltransferase): odhB (PBP221_20030).
6. Enzyme N6-(dihydrolipoyl)lysine <=> Enzyme N6-(lipoyl)lysine. Enzyme N6-(dihydrolipoyl)lysine + NAD+ <=> Enzyme N6-(lipoyl)lysine + NADH + H+ (R07618, EC 1.8.1.4). Catalysed by dihydrolipoyl dehydrogenase: lpdA (PBP221_11340), lpdA (PBP221_20020), PBP221_46650.
7. Succinyl-CoA <=> Succinate. ATP + Succinate + CoA <=> ADP + Orthophosphate + Succinyl-CoA (R00405, EC 6.2.1.5). Catalysed by succinyl-CoA synthetase alpha subunit: sucD (PBP221_04620), sucD (PBP221_39960); succinyl-CoA synthetase beta subunit: sucC (PBP221_04610), sucC (PBP221_39970). Alternatively: Succinyl-CoA + Acetate <=> Acetyl-CoA + Succinate (R10343, EC 2.8.3.18). Catalysed by succinyl-CoA:acetate CoA-transferase: PBP221_41870.
8. Succinate <=> Fumarate. Quinone + Succinate <=> Hydroquinone + Fumarate (R02164, EC 1.3.5.1). Catalysed by succinate dehydrogenase flavoprotein subunit: sdhA (PBP221_35810), sdhA (PBP221_79380); succinate dehydrogenase iron-sulfur subunit: PBP221_35820, PBP221_79370; succinate dehydrogenase cytochrome b subunit: sdhC (PBP221_35790), sdhC (PBP221_79400); succinate dehydrogenase membrane anchor subunit: sdhD (PBP221_35800), sdhD (PBP221_79390).
9. Fumarate <=> (S)-Malate. (S)-Malate <=> Fumarate + H2O (R01082, EC 4.2.1.2). Catalysed by fumarate hydratase, class I: PBP221_21710; fumarate hydratase, class II: fumC (PBP221_08590).
10. (S)-Malate <=> Oxaloacetate. (S)-Malate + NAD+ <=> Oxaloacetate + NADH + H+ (R00342, EC 1.1.1.37). Catalysed by malate dehydrogenase: PBP221_35770.

Reaction sequence 2
1. Pyruvate + Thiamin diphosphate => 2-(alpha-Hydroxyethyl)thiamine diphosphate. Pyruvate + Thiamin diphosphate <=> 2-(alpha-Hydroxyethyl)thiamine diphosphate + CO2 (R00014, EC 1.2.4.1). Catalysed by pyruvate dehydrogenase E1 component: aceE (PBP221_11320), mdeB (PBP221_21520).
2. 2-(alpha-Hydroxyethyl)thiamine diphosphate + Enzyme N6-(lipoyl)lysine <=> [Dihydrolipoyllysine-residue acetyltransferase] S-acetyldihydrolipoyllysine + Thiamin diphosphate (R03270, EC 1.2.4.1). Catalysed by pyruvate dehydrogenase E1 component: aceE, mdeB.
3. [Dihydrolipoyllysine-residue acetyltransferase] S-acetyldihydrolipoyllysine <=> Acetyl-CoA + Enzyme N6-(dihydrolipoyl)lysine. Acetyl-CoA + Enzyme N6-(dihydrolipoyl)lysine <=> CoA + [Dihydrolipoyllysine-residue acetyltransferase] S-acetyldihydrolipoyllysine (R02569, EC 2.3.1.12). Catalysed by pyruvate dehydrogenase E2 component (dihydrolipoyllysine-residue acetyltransferase): aceF (PBP221_11330), PBP221_51620.
- Alternative to steps 1-3: Pyruvate => Acetyl-CoA. Pyruvate + CoA + NAD+ <=> Acetyl-CoA + CO2 + NADH + H+ (R00209, EC 1.2.1.104). Catalysed by pyruvate dehydrogenase E1 component: aceE, mdeB; dihydrolipoyl dehydrogenase: lpdA, PBP221_46650; pyruvate dehydrogenase E2 component (dihydrolipoyllysine-residue acetyltransferase): aceF, PBP221_51620.
4. Enzyme N6-(dihydrolipoyl)lysine <=> Enzyme N6-(lipoyl)lysine. Reaction R07618 (lpdA, PBP221_46650), as in step 6 of reaction sequence 1.

Further reactions
- Oxaloacetate => Phosphoenolpyruvate. GTP + Oxaloacetate <=> GDP + Phosphoenolpyruvate + CO2 (R00431, EC 4.1.1.32). Catalysed by phosphoenolpyruvate carboxykinase (GTP): PBP221_00240.
- Oxaloacetate => Phosphoenolpyruvate. ITP + Oxaloacetate <=> IDP + Phosphoenolpyruvate + CO2 (R00726, EC 4.1.1.32). Catalysed by phosphoenolpyruvate carboxykinase (GTP): PBP221_00240.

This pathway is Citrate cycle (TCA cycle) - Paraburkholderia sp. 22B1P.
KEGG pathway pazz00020
Class: Metabolism > Carbohydrate metabolism

Modules complete in this genome
- Citrate cycle, first carbon oxidation, oxaloacetate => 2-oxoglutarate (M00010)
- Citrate cycle, second carbon oxidation, 2-oxoglutarate => oxaloacetate (M00011)
- Gluconeogenesis, oxaloacetate => fructose-6P (M00003)
- Citrate cycle (TCA cycle, Krebs cycle) (M00009)
- Pyruvate oxidation, pyruvate => acetyl-CoA (M00307)
- Methylcitrate cycle (M00982)
